AGORA2 Escherichia coli 90 2281: genome-scale metabolic model of Escherichia coli 90 2281 (version 2.01)
AGORA2 reconstructs the metabolism of human-associated microbes: drafts from KBase/ModelSEED refined with the DEMETER pipeline (Heinken et al. 2023, PMID 36658342).

The model has 3577 reactions, 3121 metabolites and 1388 genes. Metabolites by compartment: cytosol 2011, extracellular space 555, periplasm 555.

Subsystems (reactions, genes):
- Transport, periplasmatic: 1139, 0
- Exchange/demand reaction: 575, 117
- Glycerophospholipid metabolism: 205, 77
- Drug metabolism: 184, 5
- Fatty acid synthesis: 132, 13
- Nucleotide interconversion: 86, 72
- Arginine and proline metabolism: 45, 73
- Cell wall biosynthesis: 39, 37
- Reactions with no subsystem: 39, 21
- Glycolysis/gluconeogenesis: 38, 64
- Pyruvate metabolism: 35, 68
- Xenobiotics metabolism: 34, 39
- Phenylalanine metabolism: 33, 36
- Fructose and mannose metabolism: 33, 59
- Valine, leucine, and isoleucine metabolism: 32, 35
- Methionine and cysteine metabolism: 30, 42
- Lipopolysaccharide biosynthesis: 30, 33
- Folate metabolism: 29, 32
- Ubiquinone and other terpenoid-quinone biosynthesis: 28, 18
- Pentose phosphate pathway: 27, 36
- Pentose and glucuronate interconversions: 27, 44
- Starch and sucrose metabolism: 27, 28
- Citric acid cycle: 24, 36
- Flavonoid, isoflavonoid, and polyphenol metabolism: 24, 21
- Pyrimidine synthesis: 23, 22
- Lysine metabolism: 21, 23
- Fatty acid oxidation: 21, 21
- Vitamin B12 metabolism: 21, 16
- Glycine, serine, alanine, and threonine metabolism: 21, 32
- NAD metabolism: 20, 26
- Terpenoid backbone biosynthesis: 20, 17
- Biotin metabolism: 19, 13
- Propanoate metabolism: 18, 32
- Tryptophan metabolism: 18, 25
- Aminosugar metabolism: 18, 29
- Peptide metabolism: 18, 11
- Purine catabolism: 17, 25
- Histidine metabolism: 17, 21
- Glyoxylate and dicarboxylate metabolism: 16, 34
- Miscellaneous: 16, 31
- Vitamin B6 metabolism: 15, 21
- Vitamin B2 metabolism: 15, 20
- Thiamine metabolism: 15, 22
- Galactose metabolism: 15, 21
- Pyrimidine catabolism: 14, 17
- Alanine and aspartate metabolism: 14, 19
- CoA synthesis: 13, 12
- Purine synthesis: 13, 13
- Sphingolipid metabolism: 13, 8
- Glutathione metabolism: 12, 24
- Glutamate metabolism: 12, 25
- Sulfur metabolism: 12, 21
- Inositol phosphate metabolism: 11, 10
- Tyrosine metabolism: 9, 15
- Urea cycle: 9, 19
- Heme synthesis: 9, 11
- Ascorbate and aldarate metabolism: 8, 13
- Butanoate metabolism: 8, 7
- Beta-alanine metabolism: 8, 18
- N-glycan degradation: 8, 9
- Nitrogen metabolism: 7, 6
- Bile acid metabolism: 6, 2
- Plant polysaccharide degradation: 6, 5
- Nucleotide sugar metabolism: 6, 10
- Others: 6, 8
- Methane metabolism: 5, 6
- Cholesterol metabolism: 5, 6
- O-glycan degradation: 5, 3
- Naphthalene degradation: 5, 3
- Unassigned: 5, 8
- Aminobenzoate degradation: 4, 7
- Nucleotide salvage pathway: 4, 6
- Phenylpropanoid biosynthesis: 4, 2
- Squalene and cholesterol synthesis: 4, 7
- Geraniol degradation: 4, 8
- Vitamin A metabolism: 4, 9
- Fluorobenzoate degradation: 3, 1
- Benzoate degradation: 3, 2
- Tetrahydrobiopterin metabolism: 3, 2
- Primary amine metabolism: 3, 4
- Fatty acid biosynthesis: 3, 2
- Taurine and hypotaurine metabolism: 3, 7
- ROS detoxification: 3, 12
- Polycyclic aromatic hydrocarbon degradation: 2, 1
- Zeatin biosynthesis: 2, 2
- Toluene degradation: 2, 3
- Atrazine degradation: 2, 2
- Oxidative phosphorylation: 2, 3
- Steroid metabolism: 2, 4
- Biosynthesis of siderophore group nonribosomal peptides: 2, 3
- Polyketide sugar unit biosynthesis: 2, 2
- Diterpenoid biosynthesis: 2, 1
- tRNA Charging: 2, 3
- Bile acid synthesis: 2, 7
- Histone phosphorylation: 2, 5
- Limonene and pinene degradation: 2, 2
- CoA catabolism: 2, 3
- Isoquinoline alkaloid biosynthesis: 2, 3
- Selenoamino acid metabolism: 2, 4
- Carbon fixation pathways in prokaryotes: 1, 4
- Glycine, serine and threonine metabolism: 1, 1
- Transport, extracellular: 1, 0
- C5-branched dibasic acid metabolism: 1, 2
- Nicotine degradation: 1, 1
- Heparan sulfate degradation: 1, 2
- Glycosphingolipid metabolism: 1, 2
- Arachidonic acid metabolism: 1, 2
- D-Arginine and D-ornithine metabolism: 1, 2
- Cyanoamino acid metabolism: 1, 2
- Lipoate metabolism: 1, 1
- Carbon fixation in photosynthetic organisms: 1, 1